SRR9220099.asm1 (Gibbons-Lab/2021_microbiome_course_data): Secondary transporters
Organism: an organism or community that the file does not name
7 reactions and 10 genes.
The model file names no subsystems; reactions are grouped by the subsystem or pathway that their identifiers have in BiGG, VMH, KEGG or MetaCyc, so a group may be only a fragment of its pathway.

- Calcium [cytosol] + Sodium [extracellular space] <-> Calcium [extracellular space] + Sodium [cytosol]. CAt6, encoded by k141_113_124.
- 2-Dehydro-3-deoxy-D-gluconate [extracellular space] + H+ [extracellular space] -> 2-Dehydro-3-deoxy-D-gluconate [cytosol] + H+ [cytosol]. 2-dehydro-3-deoxy-D-gluconate transport via proton symport, reversible, encoded by k141_99_58.
- H+ [extracellular space] + Sodium [extracellular space] -> H+ [cytosol] + Sodium [cytosol]. NAt6, encoded by k141_58_27 or k141_8_16.
- H+ [extracellular space] + D-Sorbitol [extracellular space] -> H+ [cytosol] + D-Sorbitol [cytosol]. D sorbitol transport in via proton symport, encoded by k141_97_63.
- Uracil [extracellular space] + Xanthine [extracellular space] -> Uracil [cytosol] + Xanthine [cytosol]. XANt3, encoded by k141_25_3.
- L-Aspartate [extracellular space] + Sodium [extracellular space] -> L-Aspartate [cytosol] + Sodium [cytosol]. Major Facilitator(MFS) TCDB:2.A.18.6.3, encoded by k141_175_68 or k141_208_46 or k141_97_59.
- Sodium [extracellular space] + Phosphate [extracellular space] -> Sodium [cytosol] + Phosphate [cytosol]. Major Facilitator(MFS) TCDB:2.A.1.14.6, encoded by k141_208_107.